One subsystem of DF (cumbof/muODE), a genome-scale metabolic model of an organism or community that the file does not name: 5 reactions and 3 genes.

1. 3-aminopropanal:NAD+ oxidoreductase, EC 1.2.1.3
   2 H+ + NADH + beta-Alanine <-> H2O + NAD + 3-Aminopropanal  (cytosol)
   Genes: CP102279_1_366 or CP102279_1_632

2. putrescine:2-oxoglutarate aminotransferase, EC 2.6.1.82
   2-Oxoglutarate + Putrescine -> L-Glutamate + 4-Aminobutanal  (cytosol)
   Genes: CP102279_1_2193

3. 5-Aminopentanoate:2-oxoglutarate aminotransferase, EC 2.6.1.48
   2-Oxoglutarate + 5-Aminopentanoate <-> L-Glutamate + 5-Oxopentanoate  (cytosol)
   Genes: CP102279_1_2193

4. 4-aminobutanal:NAD+ 1-oxidoreductase, EC 1.2.1.3
   H2O + NAD + 4-Aminobutanal -> 2 H+ + NADH + GABA  (cytosol)
   Genes: CP102279_1_366 or CP102279_1_632

5. rxn05118, EC 2.6.1.82
   4-Aminobutanal <-> H2O + 1-Pyrroline  (cytosol)
   Genes: CP102279_1_2193

Genes: CP102279_1_366, CP102279_1_632, CP102279_1_2193

Subsystem: L-lysine degradation I